Vitamin B6 metabolism in Escherichia coli O104 H4 str Ec11 4986
Subsystem of AGORA2 Escherichia coli O104 H4 str Ec11 4986, a genome-scale metabolic model of Escherichia coli O104 H4 str Ec11 4986, version 2.01. It holds 15 reactions and 19 genes.

1. Erythrose 4-phosphate dehydrogenase, EC 1.2.1.72
   D-Erythrose 4-phosphate + Water + Nicotinamide adenine dinucleotide <=> 4-Phospho-D-erythronate + 2 proton + Nicotinamide adenine dinucleotide - reduced  (cytosol)
   Genes: 1240762.3.981.peg

2. Erythronate 4-phosphate (4per) dehydrogenase, EC 1.1.1.290
   4-Phospho-D-erythronate + Nicotinamide adenine dinucleotide <=> proton + Nicotinamide adenine dinucleotide - reduced + 2-Oxo-3-hydroxy-4-phosphobutanoate  (cytosol)
   Genes: 1240762.3.2104_3.peg

3. O-Phospho-4-hydroxy-L-threonine:2-oxoglutarate aminotransferase, EC 2.6.1.52
   L-glutamate + 2-Oxo-3-hydroxy-4-phosphobutanoate <=> 2-Oxoglutarate + O-Phospho-4-hydroxy-L-threonine  (cytosol)
   Genes: 1240762.3.265.peg

4. 4-Hydroxy-L-threonine synthase, EC 4.2.3.1
   Water + O-Phospho-4-hydroxy-L-threonine => 4-Hydroxy-L-threonine + hydrogenphosphate  (cytosol)
   Genes: AK819_RS22755 or WP_000781063.1

5. NAD-dependent threonine 4-phosphate dehydrogenase, EC 1.1.1.262
   Nicotinamide adenine dinucleotide + O-Phospho-4-hydroxy-L-threonine <=> 2-Amino-3-oxo-4-phosphonooxybutyrate + proton + Nicotinamide adenine dinucleotide - reduced  (cytosol)
   Genes: 1240762.3.4577_6.peg

6. 4-hydroxythreonine-4-phosphate dehydrogenase, EC 1.1.1.262
   2-Amino-3-oxo-4-phosphonooxybutyrate + proton => 3-Amino-2-oxopropyl phosphate + Carbon dioxide  (cytosol)
   Genes: AK819_RS23005 or WP_000241233.1

7. pyridoxine 5-phosphate synthase, EC 2.6.99.2
   3-Amino-2-oxopropyl phosphate + 1-deoxy-D-xylulose 5-phosphate => 2 Water + proton + Pyridoxine 5-phosphate + hydrogenphosphate  (cytosol)
   Genes: 1240762.3.2369.peg

8. Pyridoxine 5-Phosphate Oxidase, EC 1.4.3.5
   O2 + Pyridoxine 5-phosphate => Hydrogen peroxide + Pyridoxal 5-phosphate  (cytosol)
   Genes: 1240762.3.1248.peg

9. Pyridoxal 5-Phosphate Phosphatase, EC 3.1.3.74
   Water + Pyridoxal 5-phosphate => hydrogenphosphate + Pyridoxal  (cytosol)
   Genes: 1240762.3.60_16.peg

10. Pyridoxal Kinase, EC 2.7.1.35
   ATP + Pyridoxal => ADP + proton + Pyridoxal 5-phosphate  (cytosol)
   Genes: 1240762.3.1246_11.peg or 1240762.3.2225_11.peg

11. pyridoxine 5-phosphate oxidase (anaerboic, EC 1.4.3.5
   Nicotinamide adenine dinucleotide + Pyridoxine 5-phosphate => proton + Nicotinamide adenine dinucleotide - reduced + Pyridoxal 5-phosphate  (cytosol)

12. 4-(phosphonooxy)threonine:NAD oxidoreductase
   Nicotinamide adenine dinucleotide + O-Phospho-4-hydroxy-L-threonine <=> 3-Amino-2-oxopropyl phosphate + Carbon dioxide + Nicotinamide adenine dinucleotide - reduced  (cytosol)
   Genes: AK819_RS23005 or WP_000241233.1

13. Pyridoxamine Kinase, EC 2.7.1.35
   ATP + Pyridoxamine => ADP + proton + Pyridoxamine 5-phosphate  (cytosol)
   Genes: (WP_000789751.1 or AK819_RS11280 or AK819_RS06330) or (WP_000241660.1 or AK819_RS22750)

14. Pyridoxamine 5-Phosphate Oxidase, EC 1.4.3.5
   Water + O2 + Pyridoxamine 5-phosphate => Hydrogen peroxide + Ammonium + Pyridoxal 5-phosphate  (cytosol)
   Genes: AK819_RS06340

15. Pyridoxine Kinase, EC 2.7.1.35
   ATP + Pyridoxine => ADP + proton + Pyridoxine 5-phosphate  (cytosol)
   Genes: (AK819_RS11280 or AK819_RS06330 or WP_000789751.1) or (WP_000241660.1 or AK819_RS22750)